One subsystem of Lactobacillus rhamnosus strain Lrh14 (Tjmoutinho/Lactobacillus), a genome-scale metabolic model of Lacticaseibacillus rhamnosus: 3 reactions and 4 genes.
The model file names no subsystems; reactions are grouped by the subsystem or pathway that their identifiers have in BiGG, VMH, KEGG or MetaCyc, so a group may be only a fragment of its pathway.

1. (R)-Acetoin racemase, EC 5.1.2.4
   ACTN <=> (S)-Acetoin  (cytosol)
   Genes: 47715_._167_._peg_._1924 or 47715_._167_._peg_._2833

2. rxn02527, EC 1.1.1.-
   NADH + H+ + Butanal <=> NAD + n-Butanol  (cytosol)
   Genes: 47715_._167_._peg_._1813

3. Acetoacetate:CoA ligase (AMP-forming), EC 6.2.1.16
   ATP + CoA + Acetoacetate => PPi + AMP + H+ + Acetoacetyl-CoA  (cytosol)
   Genes: 47715_._167_._peg_._8

Genes: 47715_._167_._peg_._1924, 47715_._167_._peg_._2833, 47715_._167_._peg_._1813, 47715_._167_._peg_._8

Subsystem: Butanoate metabolism